A KEGG organism pathway
Organism: Citrobacter sp. Y3 (Prokaryotes > Bacteria > Enterobacteria > Citrobacter)
Derived from the reference map by orthology, which does not show that the pathway is active here.
Only part of this genome's gene assignments is listed here.

[Reaction sequence 1 (genes listed for only part of it)]
1. Catechol => cis,cis-Muconate. Catechol + Oxygen <=> cis,cis-Muconate (R00817, EC 1.13.11.1). Catalysed by catechol 1,2-dioxygenase: catA (HAP28_12095).
2. cis,cis-Muconate <=> (S)-5-Oxo-2,5-dihydrofuran-2-acetate. Reaction R06989.
3. (S)-5-Oxo-2,5-dihydrofuran-2-acetate <=> 2-Oxo-2,3-dihydrofuran-5-acetate (R06990, EC 5.3.3.4). Catalysed by muconolactone D-isomerase: catC (HAP28_12100).
4. 2-Oxo-2,3-dihydrofuran-5-acetate => 3-Oxoadipate. 2-Oxo-2,3-dihydrofuran-5-acetate + H2O <=> 3-Oxoadipate (R02991, EC 3.1.1.24). Catalysed by 3-oxoadipate enol-lactonase: pcaD (HAP28_12660).

[Further reactions]
  Cyclohexane-1-carboxylate => trans-4-Hydroxycyclohexanecarboxylate. Cyclohexane-1-carboxylate + 2 Reduced ferredoxin + Oxygen + 2 H+ <=> trans-4-Hydroxycyclohexanecarboxylate + 2 Oxidized ferredoxin + H2O (R13327, EC 1.14.15.40). Catalysed by ferredoxin, 2Fe-2S: fdx (HAP28_18760).
  2-Hydroxymuconate <=> gamma-Oxalocrotonate (R03966, EC 5.3.2.6). Catalysed by 4-oxalocrotonate tautomerase: pptA (HAP28_12175).
  3-Oxoadipyl-CoA => Succinyl-CoA + Acetyl-CoA. Succinyl-CoA + Acetyl-CoA <=> CoA + 3-Oxoadipyl-CoA (R00829, EC 2.3.1.16, 2.3.1.174). Catalysed by acetyl-CoA acyltransferase: fadI (HAP28_17615), fadA (HAP28_24645); 3-oxoadipyl-CoA thiolase: pcaF (HAP28_12670).
  3,4-Dihydroxybenzoate => 3-Carboxy-cis,cis-muconate. 3,4-Dihydroxybenzoate + Oxygen <=> 3-Carboxy-cis,cis-muconate (R01631, EC 1.13.11.3). Catalysed by protocatechuate 3,4-dioxygenase, alpha subunit: pcaG (HAP28_12430); protocatechuate 3,4-dioxygenase, beta subunit: pcaH (HAP28_12425).
  2-Carboxy-2,5-dihydro-5-oxofuran-2-acetate <=> 2-Oxo-2,3-dihydrofuran-5-acetate. 2-Carboxy-2,5-dihydro-5-oxofuran-2-acetate <=> 2-Oxo-2,3-dihydrofuran-5-acetate + CO2 (R03470, EC 4.1.1.44). Catalysed by 4-carboxymuconolactone decarboxylase: pcaC (HAP28_12655).
  4-Hydroxybenzoate <=> 3,4-Dihydroxybenzoate. 4-Hydroxybenzoate + Oxygen + NADPH + H+ <=> 3,4-Dihydroxybenzoate + NADP+ + H2O (R01298, EC 1.14.13.2). Catalysed by p-hydroxybenzoate 3-monooxygenase: pobA (HAP28_21430).
  3-Hydroxypimeloyl-CoA => 3-Oxopimeloyl-CoA. 3-Hydroxypimeloyl-CoA + NAD+ <=> 3-Oxopimeloyl-CoA + NADH + H+ (R05305, EC 1.1.1.35). Catalysed by 3-hydroxyacyl-CoA dehydrogenase / enoyl-CoA hydratase / 3-hydroxybutyryl-CoA epimerase: fadJ (HAP28_17610); 3-hydroxyacyl-CoA dehydrogenase / enoyl-CoA hydratase / 3-hydroxybutyryl-CoA epimerase / enoyl-CoA isomerase: fadB (HAP28_24640).
  3-Oxopimeloyl-CoA => Glutaryl-CoA. 3-Oxopimeloyl-CoA + CoA <=> Glutaryl-CoA + Acetyl-CoA (R05586, EC 2.3.1.16). Catalysed by acetyl-CoA acyltransferase: fadI, fadA.
  Crotonoyl-CoA => (S)-3-Hydroxybutanoyl-CoA. (S)-3-Hydroxybutanoyl-CoA <=> Crotonoyl-CoA + H2O (R03026, EC 4.2.1.17). Catalysed by 3-hydroxyacyl-CoA dehydrogenase / enoyl-CoA hydratase / 3-hydroxybutyryl-CoA epimerase: fadJ; 3-hydroxyacyl-CoA dehydrogenase / enoyl-CoA hydratase / 3-hydroxybutyryl-CoA epimerase / enoyl-CoA isomerase: fadB.
  Acetoacetyl-CoA => Acetyl-CoA. 2 Acetyl-CoA <=> CoA + Acetoacetyl-CoA (R00238, EC 2.3.1.16). Catalysed by acetyl-CoA acyltransferase: fadI, fadA.
  Benzoate => (1R,6S)-1,6-Dihydroxycyclohexa-2,4-diene-1-carboxylate. Benzoate + NADH + H+ + Oxygen <=> (1R,6S)-1,6-Dihydroxycyclohexa-2,4-diene-1-carboxylate + NAD+ (R05621, EC 1.14.12.10). Catalysed by benzoate/toluate 1,2-dioxygenase subunit beta: benB (HAP28_12085).
  Benzoate => (1R,6S)-1,6-Dihydroxycyclohexa-2,4-diene-1-carboxylate. Benzoate + NADPH + H+ + Oxygen <=> (1R,6S)-1,6-Dihydroxycyclohexa-2,4-diene-1-carboxylate + NADP+ (R05622, EC 1.14.12.10). Catalysed by benzoate/toluate 1,2-dioxygenase subunit beta: benB.

The pathway described above: Benzoate degradation - Citrobacter sp. Y3
KEGG pathway ciy00362
Class: Metabolism > Xenobiotics biodegradation and metabolism

[Modules complete in this genome]
  Benzoate degradation, benzoate => catechol / methylbenzoate => methylcatechol (M00551)
  Catechol ortho-cleavage, catechol => 3-oxoadipate (M00568)
